One subsystem of AGORA2 Clostridium indolis DSM 755, a genome-scale metabolic model of Clostridium indolis DSM 755, version 2.01: 3 reactions and 9 genes.

1. biotin-[acetyl-CoA-carboxylase] ligase, irreversible, EC 6.2.1.11, 6.3.4.9, 6.3.4.10, 6.3.4.11, 6.3.4.15
   Biotinyl-5-AMP + Diphosphate => ATP + Biotin + H+  (cytosol)
   Genes: g.209340.CDS.4369

2. biotin-carboxyl-carrier-protein:carbon-dioxide ligase (ADP-forming)
   Holocarboxylase (biotin covalent bound to Lys residue of apoC) + ATP + Bicarbonate => ADP + Carboxybiotin-carboxyl-carrier protein + H+ + phosphate  (cytosol)
   Genes: g.209340.CDS.1897 and g.209340.CDS.4369 and g.209340.CDS.4369 and g.209340.CDS.1246

3. Biotinidase (Biotin), EC 3.5.1.12
   Biocytin + H2O => Biotin + L-lysine  (cytosol)
   Genes: g.209340.CDS.2702 or g.209340.CDS.4978 or g.209340.CDS.2925 or g.209340.CDS.3881 or g.209340.CDS.393 or g.209340.CDS.3118

Subsystem: Biotin metabolism